Pathway: Ribosome - Ehrlichia chaffeensis Jax
KEGG pathway echj03010
Organism: Ehrlichia chaffeensis Jax (Prokaryotes > Bacteria > Alphaproteobacteria > Ehrlichia)
Projected from a reference pathway through KEGG orthologs, so not all of it need apply to this organism.
Only part of this genome's gene assignments is listed here.
Class: Genetic Information Processing > Translation

Genes:
  rplA (ECHJAX_0205): large subunit ribosomal protein L1 [K02863]
  rplK (ECHJAX_0204): large subunit ribosomal protein L11 [K02867]
  rplM (ECHJAX_0145): large subunit ribosomal protein L13 [K02871]
  rplN (ECHJAX_0699): large subunit ribosomal protein L14 [K02874]
  rplO (ECHJAX_0691): large subunit ribosomal protein L15 [K02876]
  rplP (ECHJAX_0702): large subunit ribosomal protein L16 [K02878]
  rplQ (ECHJAX_0685): large subunit ribosomal protein L17 [K02879]
  ECHJAX_0693: ribosomal L18p/L5e family protein [K02881]
  rplS (ECHJAX_0028): large subunit ribosomal protein L19 [K02884]
  rplB (ECHJAX_0706): large subunit ribosomal protein L2 [K02886]
  rplT (ECHJAX_0896): large subunit ribosomal protein L20 [K02887]
  rplU (ECHJAX_0579): large subunit ribosomal protein L21 [K02888]
  rplV (ECHJAX_0704): large subunit ribosomal protein L22 [K02890]
  rplX (ECHJAX_0698): large subunit ribosomal protein L24 [K02895]
  rpmA (ECHJAX_0578): large subunit ribosomal protein L27 [K02899]
  rpmB (ECHJAX_0637): large subunit ribosomal protein L28 [K02902]
  rpmC (ECHJAX_0701): large subunit ribosomal protein L29 [K02904]
  rplC (ECHJAX_0709): large subunit ribosomal protein L3 [K02906]
  rpmE (ECHJAX_0868): large subunit ribosomal protein L31 [K02909]
  rpmF (ECHJAX_0675): large subunit ribosomal protein L32 [K02911]
  rpmG (ECHJAX_0275): large subunit ribosomal protein L33 [K02913]
  rpmI (ECHJAX_0895): large subunit ribosomal protein L35 [K02916]
  rpmJ (ECHJAX_0477): large subunit ribosomal protein L36 [K02919]
  rplD (ECHJAX_0708): large subunit ribosomal protein L4 [K02926]
  ECHJAX_0697: ribosomal L5 family protein [K02931]
  rplF (ECHJAX_0694): large subunit ribosomal protein L6 [K02933]
  rplL (ECHJAX_0207): large subunit ribosomal protein L7/L12 [K02935]
  rplI (ECHJAX_0798): large subunit ribosomal protein L9 [K02939]
  rpsA (ECHJAX_0716): small subunit ribosomal protein S1 [K02945]
  rpsJ (ECHJAX_0710): small subunit ribosomal protein S10 [K02946]
  rpsK (ECHJAX_0687): small subunit ribosomal protein S11 [K02948]
  rpsL (ECHJAX_0197): small subunit ribosomal protein S12 [K02950]
  rpsM (ECHJAX_0688): small subunit ribosomal protein S13 [K02952]
  ECHJAX_0696: ribosomal S14p/S29e family protein [K02954]
  rpsO (ECHJAX_0408): small subunit ribosomal protein S15 [K02956]
  rpsP (ECHJAX_0901): small subunit ribosomal protein S16 [K02959]
  rpsQ (ECHJAX_0700): small subunit ribosomal protein S17 [K02961]
  rpsR (ECHJAX_0799): small subunit ribosomal protein S18 [K02963]
  rpsS (ECHJAX_0705): small subunit ribosomal protein S19 [K02965]
  rpsB (ECHJAX_0609): small subunit ribosomal protein S2 [K02967]
  rpsT (ECHJAX_1010): small subunit ribosomal protein S20 [K02968]
  rpsU (ECHJAX_0183): small subunit ribosomal protein S21 [K02970]
  rpsC (ECHJAX_0703): small subunit ribosomal protein S3 [K02982]
  rpsD (ECHJAX_0239): small subunit ribosomal protein S4 [K02986]
  rpsE (ECHJAX_0692): small subunit ribosomal protein S5 [K02988]
  rpsF (ECHJAX_0800): small subunit ribosomal protein S6 [K02990]
  rpsG (ECHJAX_0198): small subunit ribosomal protein S7 [K02992]
  ECHJAX_0695: ribosomal S8 family protein [K02994]
  ECHJAX_0146: ribosomal S9/S16 family protein [K02996]
